AGORA2 Klebsiella pneumoniae VAKPC278: Lysine metabolism
Organism: Klebsiella pneumoniae VAKPC278
23 reactions and 30 genes.
Reactions are grouped by the subsystem they have in other AGORA2 strains.

1. 2-oxodipate:lipoamide 2-oxidoreductase(decarboxylating and acceptor-succinylating)
   2-oxoadipate(2-) + Coenzyme A + Nicotinamide adenine dinucleotide => Carbon dioxide + glutaryl-CoA(5-) + Nicotinamide adenine dinucleotide - reduced  (cytoplasm)
   Genes: WP_004151782.1

2. Lysine biosynthesis AAA pathway 2/AcetylCoA to Lysine
   N2-Acetyl-L-aminoadipyl-delta-phosphate + Nicotinamide adenine dinucleotide phosphate - reduced => N2-Acetyl-L-aminoadipate semialdehyde + Nicotinamide adenine dinucleotide phosphate + hydrogenphosphate  (cytoplasm)
   Genes: WP_002920570.1 or WP_002913227.1 or Y976_RS20290 or WP_004884666.1 or Y976_RS10560
   MetaNetX MNXR22677

3. N2-(D-1-carboxylethyl)-L-lysine:NADP+ oxidoreductase (L-lysine-forming)
   Water + Lysopine + Nicotinamide adenine dinucleotide phosphate <=> proton + L-lysine + Nicotinamide adenine dinucleotide phosphate - reduced + Pyruvate  (cytoplasm)
   Genes: Y976_RS03830 or WP_002890227.1

4. L-Lysine:NAD+ 6-oxidoreductase (deaminating)
   Water + L-lysine + Nicotinamide adenine dinucleotide <=> L-allysine + proton + Nicotinamide adenine dinucleotide - reduced + Ammonium  (cytoplasm)
   Genes: Y976_RS13025

5. Lysine 2,3-aminomutase (EC 5.4.3.2)
   L-lysine <=> (3S)-3,6-Diaminohexanoate  (cytoplasm)
   Genes: Y976_RS06955
   MetaNetX MNXR3345

6. lysine decarboxylase, EC 4.1.1.18
   proton + L-lysine => 1,5-Diaminopentane + Carbon dioxide  (cytoplasm)
   Genes: WP_002916576.1 or Y976_RS02720 or Y976_RS04465
   MetaNetX MNXR3346

7. Cadaverine aminotranferase
   1,5-Diaminopentane + 2-Oxoglutarate => L-glutamate + Water + proton + Piperideine  (cytoplasm)

8. 5-aminopentanoate:2-oxoglutarate aminotransferase, EC 2.6.1.48
   5-Aminopentanoate + 2-Oxoglutarate <=> L-glutamate + 5-Oxopentanoate  (cytoplasm)
   MetaNetX MNXR30727

9. succinyldiaminopimelate transaminase, EC 2.6.1.17
   2-Oxoglutarate + N-Succinyl-LL-2,6-diaminoheptanedioate <=> L-glutamate + N-Succinyl-2-L-amino-6-oxoheptanedioate  (cytoplasm)
   Genes: 1284827.3.2086_8.peg
   MetaNetX MNXR32377

10. glutarate-semialdehyde:NAD+ oxidoreductase, EC 1.2.1.20
   Water + Nicotinamide adenine dinucleotide + 5-Oxopentanoate <=> Glutarate + 2 proton + Nicotinamide adenine dinucleotide - reduced  (cytoplasm)
   MetaNetX MNXR4009

11. glutaryl-CoA synthetase, EC 6.2.1.6
   ATP + Coenzyme A + Glutarate => ADP + glutaryl-CoA(5-) + hydrogenphosphate  (cytoplasm)

12. Piperideine dehydrogenase, EC 1.5.1
   2 Water + Nicotinamide adenine dinucleotide + Piperideine => 5-Aminopentanoate + proton + Nicotinamide adenine dinucleotide - reduced  (cytoplasm)

13. Lysine racemase
   L-lysine <=> D-lysine  (cytoplasm)
   Genes: Y976_RS15925 or Y976_RS07950

14. D-2,6-Diaminohexanoic acid 5,6-aminomutase
   D-lysine <=> 2,5-Diaminohexanoate  (cytoplasm)
   Genes: WP_002889272.1

15. 4-hydroxy-tetrahydrodipicolinate synthase
   L-Aspartate 4-semialdehyde + Pyruvate <=> 4-hydroxy-tetrahydrodipicolinate + Water + proton  (cytoplasm)
   Genes: 1284827.3.161.peg or 1284827.3.3190.peg or 1284827.3.968.peg

16. 4-hydroxy-tetrahydrodipicolinate reductase
   4-hydroxy-tetrahydrodipicolinate + proton + Nicotinamide adenine dinucleotide - reduced <=> Water + Nicotinamide adenine dinucleotide + 2,3,4,5-Tetrahydrodipicolinate  (cytoplasm)
   Genes: 1284827.3.3058.peg

17. tetrahydrodipicolinate succinylase, EC 2.3.1.117
   Water + Succinyl-CoA + 2,3,4,5-Tetrahydrodipicolinate => Coenzyme A + N-Succinyl-2-L-amino-6-oxoheptanedioate  (cytoplasm)
   Genes: 1284827.3.1119.peg
   MetaNetX MNXR5036

18. N-acetyl-L,L-diaminopimelate deacetylase, EC 3.5.1.47
   Water + N6-Acetyl-LL-2,6-diaminoheptanedioate <=> LL-2,6-Diaminoheptanedioate + Acetate  (cytoplasm)
   Genes: 1284827.3.5158_17.peg
   MetaNetX MNXR6536

19. diaminopimelate epimerase, EC 5.1.1.7
   LL-2,6-Diaminoheptanedioate <=> meso-2,6-Diaminoheptanedioate  (cytoplasm)
   Genes: WP_002883394.1 or Y976_RS08110
   MetaNetX MNXR1432

20. diaminopimelate decarboxylase, EC 4.1.1.20
   meso-2,6-Diaminoheptanedioate + proton => Carbon dioxide + L-lysine  (cytoplasm)
   Genes: 1284827.3.4283_22.peg or 1284827.3.4741_21.peg or 1284827.3.5148_22.peg
   MetaNetX MNXR1430

21. HMR 6975, EC 2.1.1.43
   S-Adenosyl-L-methionine + Peptidyl-L-lysine => Protein N6-Methyl-L-Lysine + S-Adenosyl-L-homocysteine  (cytoplasm)
   Genes: Y976_RS16300
   Rhea 51739; KEGG R03875

22. S-Adenosyl-L-Methionine:Cytochrome-C-L-Lysine N6-Methyltransferase, EC 2.1.1.43
   Protein N6-Methyl-L-Lysine + S-Adenosyl-L-methionine => Protein N6,N6-dimethyl-L-lysine + S-Adenosyl-L-homocysteine  (cytoplasm)
   Genes: Y976_RS16300
   Rhea 54199; KEGG R04866

23. succinyl-diaminopimelate desuccinylase, EC 3.5.1.18
   Water + N-Succinyl-LL-2,6-diaminoheptanedioate => LL-2,6-Diaminoheptanedioate + Succinate  (cytoplasm)
   Genes: 1284827.3.3197.peg
   MetaNetX MNXR4792